Pathway: Biosynthesis of nucleotide sugars - Verrucomicrobia bacterium IMCC26134
KEGG pathway vba01250
Organism: Verrucomicrobia bacterium IMCC26134 (Prokaryotes > Bacteria > Verrucomicrobiota > unclassified Verrucomicrobia)
Projected from a reference pathway through KEGG orthologs, so not all of it need apply to this organism.
Class: Pathway map

[CMP-KDO biosynthesis, ribulose-5P => CMP-KDO (module M00063, complete in this genome)]
(1) D-Ribulose 5-phosphate => D-Arabinose 5-phosphate. D-Arabinose 5-phosphate <=> D-Ribulose 5-phosphate (R01530, EC 5.3.1.13). Catalysed by arabinose-5-phosphate isomerase: IMCC26134_01010.
(2) D-Arabinose 5-phosphate => 3-Deoxy-D-manno-octulosonate 8-phosphate. 3-Deoxy-D-manno-octulosonate 8-phosphate + Orthophosphate <=> Phosphoenolpyruvate + D-Arabinose 5-phosphate + H2O (R03254, EC 2.5.1.55). Catalysed by 2-dehydro-3-deoxyphosphooctonate aldolase (KDO 8-P synthase): IMCC26134_14965.
(3) 3-Deoxy-D-manno-octulosonate 8-phosphate => 3-Deoxy-D-manno-octulosonate. 3-Deoxy-D-manno-octulosonate 8-phosphate + H2O <=> 3-Deoxy-D-manno-octulosonate + Orthophosphate (R03350, EC 3.1.3.45). Catalysed by 3-deoxy-D-manno-octulosonate 8-phosphate phosphatase (KDO 8-P phosphatase): IMCC26134_03415.
(4) 3-Deoxy-D-manno-octulosonate => CMP-3-deoxy-D-manno-octulosonate. CTP + 3-Deoxy-D-manno-octulosonate <=> Diphosphate + CMP-3-deoxy-D-manno-octulosonate (R03351, EC 2.7.7.38). Catalysed by 3-deoxy-manno-octulosonate cytidylyltransferase (CMP-KDO synthetase): IMCC26134_11400.

[UDP-GlcNAc biosynthesis, prokaryotes, Fru-6P => UDP-GlcNAc (module M00909, complete in this genome)]
(1) D-Fructose 6-phosphate => D-Glucosamine 6-phosphate. L-Glutamine + D-Fructose 6-phosphate <=> L-Glutamate + D-Glucosamine 6-phosphate (R00768, EC 2.6.1.16). Catalysed by glutamine---fructose-6-phosphate transaminase (isomerizing): IMCC26134_09560.
(2) D-Glucosamine 6-phosphate => alpha-D-Glucosamine 1-phosphate. alpha-D-Glucosamine 1-phosphate <=> D-Glucosamine 6-phosphate (R02060, EC 5.4.2.10). Catalysed by phosphoglucosamine mutase: IMCC26134_05670.
(3) alpha-D-Glucosamine 1-phosphate => N-Acetyl-alpha-D-glucosamine 1-phosphate. Acetyl-CoA + alpha-D-Glucosamine 1-phosphate <=> CoA + N-Acetyl-alpha-D-glucosamine 1-phosphate (R05332, EC 2.3.1.157). Catalysed by glucosamine-1-phosphate N-acetyltransferase: IMCC26134_02370.
(4) N-Acetyl-alpha-D-glucosamine 1-phosphate => UDP-N-acetyl-alpha-D-glucosamine. UTP + N-Acetyl-alpha-D-glucosamine 1-phosphate <=> Diphosphate + UDP-N-acetyl-alpha-D-glucosamine (R00416, EC 2.7.7.23). Catalysed by UDP-N-acetylglucosamine/UDP-N-acetylgalactosamine diphosphorylase: IMCC26134_03930.

[UDP-Glc biosynthesis, Glc => UDP-Glc (module M00549, complete in this genome)]
(1) alpha-D-Glucose => alpha-D-Glucose 6-phosphate. ATP + alpha-D-Glucose <=> ADP + alpha-D-Glucose 6-phosphate (R01786, EC 2.7.1.2). Catalysed by glucokinase: IMCC26134_05715.
(2) alpha-D-Glucose 6-phosphate => D-Glucose 1-phosphate. D-Glucose 1-phosphate <=> alpha-D-Glucose 6-phosphate (R00959, EC 5.4.2.2). Catalysed by phosphoglucomutase: IMCC26134_03935.
(3) D-Glucose 1-phosphate => UDP-glucose. UTP + D-Glucose 1-phosphate <=> Diphosphate + UDP-glucose (R00289, EC 2.7.7.9). Catalysed by UTP--glucose-1-phosphate uridylyltransferase: IMCC26134_06330.

[GDP-L-Fuc biosynthesis, GDP-Man => GDP-L-Fuc (module M01016, complete in this genome)]
(1) GDP-mannose => GDP-4-dehydro-6-deoxy-D-mannose. GDP-mannose <=> GDP-4-dehydro-6-deoxy-D-mannose + H2O (R00888, EC 4.2.1.47). Catalysed by GDPmannose 4,6-dehydratase: IMCC26134_02760.
(2) GDP-4-dehydro-6-deoxy-D-mannose => GDP-L-fucose. GDP-L-fucose + NADP+ <=> GDP-4-dehydro-6-deoxy-D-mannose + NADPH + H+ (R05692, EC 1.1.1.271). Catalysed by GDP-L-fucose synthase: IMCC26134_02755.

[UDP-GlcA/GalA biosynthesis, UDP-Glc => UDP-GlcA => UDP-GalA (module M00999, complete in this genome)]
(1) UDP-glucose => UDP-glucuronate. UDP-glucose + H2O + 2 NAD+ <=> UDP-glucuronate + 2 NADH + 2 H+ (R00286, EC 1.1.1.22). Catalysed by UDPglucose 6-dehydrogenase: IMCC26134_02155.
(2) UDP-glucuronate <=> UDP-D-galacturonate (R01385, EC 5.1.3.6). Catalysed by UDP-glucuronate 4-epimerase: IMCC26134_01085.

[UDP-Galf biosynthesis, UDP-Glc => UDP-Galf (module M01004, complete in this genome)]
(1) UDP-glucose <=> UDP-alpha-D-galactose (R00291, EC 5.1.3.2). Catalysed by UDP-glucose 4-epimerase: IMCC26134_05805.
(2) UDP-alpha-D-galactose <=> UDP-alpha-D-galactofuranose (R00505, EC 5.4.99.9). Catalysed by UDP-galactopyranose mutase: IMCC26134_00625.

[CDP-Tyv biosynthesis, Glc-1P => CDP-Par => CDP-Tyv (module M01029, partly present)]
(1) D-Glucose 1-phosphate => CDP-glucose. CTP + D-Glucose 1-phosphate <=> Diphosphate + CDP-glucose (R00956, EC 2.7.7.33). Catalysed by glucose-1-phosphate cytidylyltransferase: IMCC26134_03150.
(2) CDP-glucose => CDP-4-dehydro-6-deoxy-D-glucose. CDP-glucose <=> CDP-4-dehydro-6-deoxy-D-glucose + H2O (R02426, EC 4.2.1.45). Catalysed by CDP-glucose 4,6-dehydratase: IMCC26134_03155.
(3) CDP-4-dehydro-6-deoxy-D-glucose => CDP-4-dehydro-3,6-dideoxy-D-glucose. CDP-4-dehydro-3,6-dideoxy-D-glucose + NAD+ + H2O <=> CDP-4-dehydro-6-deoxy-D-glucose + NADH + H+ (R03391, EC 1.17.1.1). Catalysed by CDP-4-dehydro-6-deoxyglucose reductase, E1: IMCC26134_03165. Alternatively: CDP-4-dehydro-3,6-dideoxy-D-glucose + NADP+ + H2O <=> CDP-4-dehydro-6-deoxy-D-glucose + NADPH + H+ (R03392, EC 1.17.1.1). Catalysed by CDP-4-dehydro-6-deoxyglucose reductase, E1: IMCC26134_03165.
(4) CDP-4-dehydro-3,6-dideoxy-D-glucose => CDP-3,6-dideoxy-D-glucose. Reaction R04265. No gene is listed for this step.
(5) CDP-3,6-dideoxy-D-glucose <=> CDP-3,6-dideoxy-D-mannose (R04266, EC 5.1.3.10). Catalysed by CDP-paratose 2-epimerase: IMCC26134_03185, IMCC26134_08260, IMCC26134_11905.

[GDP-D-Rha4N biosynthesis, Fru-6P => GDP-D-Rha4N (module M01006, partly present)]
(1) D-Fructose 6-phosphate <=> D-Mannose 6-phosphate. D-Mannose 6-phosphate <=> D-Fructose 6-phosphate (R00772, EC 5.3.1.8). Catalysed by mannose-6-phosphate isomerase: IMCC26134_00255.
(2) D-Mannose 6-phosphate => D-Mannose 1-phosphate. Reaction R01818. No gene is listed for this step.
(3) D-Mannose 1-phosphate => GDP-mannose. GTP + D-Mannose 1-phosphate <=> Diphosphate + GDP-mannose (R00885, EC 2.7.7.13). Catalysed by mannose-1-phosphate guanylyltransferase: IMCC26134_10110.
(4) GDP-mannose => GDP-4-dehydro-6-deoxy-D-mannose. Reaction R00888 (IMCC26134_02760), as in step 1 of module M01016.
(5) GDP-4-dehydro-6-deoxy-D-mannose => GDP-4-amino-4,6-dideoxy-alpha-D-mannose. Reaction R10460. No gene is listed for this step.

[dTDP-L-Rha biosynthesis, Glc-1P => dTDP-L-Rha (module M00793, partly present)]
(1) D-Glucose 1-phosphate => dTDP-glucose. dTTP + D-Glucose 1-phosphate <=> Diphosphate + dTDP-glucose (R02328, EC 2.7.7.24). Catalysed by glucose-1-phosphate thymidylyltransferase: IMCC26134_11825.
(2) dTDP-glucose => dTDP-4-oxo-6-deoxy-D-glucose. dTDP-glucose <=> dTDP-4-oxo-6-deoxy-D-glucose + H2O (R06513, EC 4.2.1.46). Catalysed by dTDP-glucose 4,6-dehydratase: IMCC26134_07510.
(3) dTDP-4-oxo-6-deoxy-D-glucose => dTDP-4-dehydro-beta-L-rhamnose. Reaction R06514. No gene is listed for this step.
(4) dTDP-4-dehydro-beta-L-rhamnose => dTDP-L-rhamnose. Reaction R02777. No gene is listed for this step.

[Further reactions]
UDP-N-acetyl-alpha-D-glucosamine => UDP-N-acetyl-3-(1-carboxyvinyl)-D-glucosamine. Phosphoenolpyruvate + UDP-N-acetyl-alpha-D-glucosamine <=> UDP-N-acetyl-3-(1-carboxyvinyl)-D-glucosamine + Orthophosphate (R00660, EC 2.5.1.7). Catalysed by UDP-N-acetylglucosamine 1-carboxyvinyltransferase: IMCC26134_09975.
UDP-N-acetyl-2-amino-2-deoxy-D-glucuronate => UDP-2-acetamido-2-deoxy-alpha-D-ribo-hex-3-uluronate. UDP-N-acetyl-2-amino-2-deoxy-D-glucuronate + NAD+ <=> UDP-2-acetamido-2-deoxy-alpha-D-ribo-hex-3-uluronate + NADH + H+ (R10140, EC 1.1.1.335). Catalysed by UDP-N-acetyl-2-amino-2-deoxyglucuronate dehydrogenase: IMCC26134_03350.
N-Acetyl-alpha-D-galactosamine 1-phosphate => UDP-N-acetyl-D-galactosamine. UTP + N-Acetyl-alpha-D-galactosamine 1-phosphate <=> Diphosphate + UDP-N-acetyl-D-galactosamine (R10183, EC 2.7.7.83). Catalysed by UDP-N-acetylglucosamine/UDP-N-acetylgalactosamine diphosphorylase: IMCC26134_03930.
UDP-glucuronate => UDP-D-xylose. UDP-glucuronate <=> UDP-D-xylose + CO2 (R01384, EC 4.1.1.35). Catalysed by UDP-glucuronate decarboxylase: IMCC26134_12900.
alpha-D-Galactose => alpha-D-Galactose 1-phosphate. ATP + alpha-D-Galactose <=> ADP + alpha-D-Galactose 1-phosphate (R01092, EC 2.7.1.6). Catalysed by galactokinase: IMCC26134_13615.
D-Glucose 1-phosphate => ADP-glucose. ATP + D-Glucose 1-phosphate <=> Diphosphate + ADP-glucose (R00948, EC 2.7.7.27). Catalysed by glucose-1-phosphate adenylyltransferase: glgC (IMCC26134_09555).
alpha-D-Glucose 6-phosphate <=> D-Fructose 6-phosphate (R13199, EC 5.3.1.9). Catalysed by glucose-6-phosphate isomerase: pgi (IMCC26134_07600).
UDP-L-arabinose <=> UDP-L-arabinofuranose (R09009, EC 5.4.99.9). Catalysed by UDP-galactopyranose mutase: IMCC26134_00625.

[Modules complete in this genome]
CMP-KDO biosynthesis, ribulose-5P => CMP-KDO (M00063)
UDP-Glc biosynthesis, Glc => UDP-Glc (M00549)
UDP-GlcNAc biosynthesis, prokaryotes, Fru-6P => UDP-GlcNAc (M00909)
GDP-L-Fuc biosynthesis, GDP-Man => GDP-L-Fuc (M01016)
UDP-GlcA/GalA biosynthesis, UDP-Glc => UDP-GlcA => UDP-GalA (M00999)
UDP-Galf biosynthesis, UDP-Glc => UDP-Galf (M01004)
